AGORA2 Salmonella enterica subsp enterica serovar Montevideo str 42N: Heme synthesis
Organism: Salmonella enterica subsp enterica serovar Montevideo str 42N
9 reactions and 11 genes.

- Fe2+ + Protoporphyrin => 2 proton + Protoheme in the cytosol. Ferrochelatase, Cytosol, encoded by SEEM42N_RS25770. MetaNetX MNXR70157.
- Farnesyl diphosphate + Water + Protoheme => Heme O + Diphosphate in the cytosol. Heme O synthase (EC 2.5.1.-), encoded by SEEM42N_RS25525. MetaNetX MNXR83103.
- L-Glutamate 1-semialdehyde <=> 5-Amino-4-oxopentanoate in the cytosol. glutamate-1-semialdehyde aminotransferase (EC 5.4.3.8), encoded by SEEM42N_RS45935. MetaNetX MNXR2422.
- 2 5-Amino-4-oxopentanoate => 2 Water + proton + Porphobilinogen in the cytosol. Porphobilinogen Synthase (EC 4.2.1.24), encoded by SEEM42N_RS25205. Rhea 24067; KEGG R00036; MetaNetX MNXR103095.
- Water + 4 Porphobilinogen => Hydroxymethylbilane + 4 Ammonium in the cytosol. Hydroxymethylbilane Synthase (EC 2.5.1.61, 4.3.1.8), encoded by SEEM42N_RS37495. Rhea 13188; KEGG R00084; MetaNetX MNXR100658.
- Hydroxymethylbilane => Water + Uroporphyrinogen III in the cytosol. Uroporphyrinogen-Iii Synthase (EC 4.2.1.75), encoded by (SEEM42N_RS37490 or WP_000025502.1) or (WP_000107081.1 or SEEM42N_RS25195). KEGG R03165; MetaNetX MNXR105139.
- 4 proton + Uroporphyrinogen III => 4 Carbon dioxide + Coproporphyrinogen III in the cytosol. Uroporphyrinogen Decarboxylase (Uroporphyrinogen Iii) (EC 4.1.1.37), encoded by SEEM42N_RS34490. KEGG R03197; MetaNetX MNXR105140.
- Coproporphyrinogen III + 2 proton + O2 => 2 Carbon dioxide + 2 Water + Protoporphyrinogen IX in the cytosol. Coproporphyrinogen Oxidase (O2 Required) (EC 1.3.3.3), encoded by SEEM42N_RS35915. Rhea 18260; KEGG R03220; MetaNetX MNXR96880.
- UroporphyrinogenI + 4 proton => 4 Carbon dioxide + Coproporphyrinogen I in the cytosol. uroporphyrinogen decarboxylase (uroporphyrinogen I) (EC 4.1.1.37), encoded by SEEM42N_RS34490. MetaNetX MNXR5289.